One subsystem of AGORA2 Proteus mirabilis WGLW6, a genome-scale metabolic model of Proteus mirabilis WGLW6, version 2.01: 8 reactions and 15 genes.
Reactions are grouped by the subsystem they have in other AGORA2 strains.

reaction | equation | compartment | EC | gene rule | PMID
N-acetylglutamate synthase | Acetyl-CoA + L-glutamate → N-acetyl-L-glutamate(2-) + CoA + H+ | cytoplasm | 2.3.1.1 | 1125694.3.3171_1.peg or 1125694.3.994_1.peg | -
Acetylornithine deacetylase, reversible | N(2)-acetyl-L-ornithine + H2O ⇌ Acetate + Ornithine | cytoplasm | 3.5.1.14, 3.5.1.16 | 1125694.3.2742_8.peg | -
L Citrulline N5 carbamoyldihydrolase | L-citrulline + H2O + 2 H+ ⇌ CO2 + Ammonium + Ornithine | cytoplasm | - | WP_004244182.1 or HMPREF1311_RS06765 or HMPREF1311_RS10030 | -
Glycine Amidinotransferase, Cytosolic | L-arginine + Glycine ⇌ guanidinoacetic acid + Ornithine | cytoplasm | 2.1.4.1 | WP_004248961.1 or HMPREF1311_RS14555 or HMPREF1311_RS12570 | -
ornithine carbamoyltransferase | Carbamoyl phosphate + Ornithine ⇌ L-citrulline + H+ + phosphate | cytoplasm | 2.1.3.3 | 1125694.3.3265_21.peg | -
Ornithine Decarboxylase | H+ + Ornithine → CO2 + Putrescine | cytoplasm | 4.1.1.17 | HMPREF1311_RS01250 or HMPREF1311_RS01400 or HMPREF1311_RS00825 or WP_004247386.1 | -
N-acetyl-g-glutamyl-phosphate reductase | 2-acetamido-5-oxopentanoate + NADP+ + phosphate ⇌ N-acetyl-L-gamma-glutamyl phosphate(3-) + H+ + NADPH | cytoplasm | 1.2.1.38 | 1125694.3.3484_5.peg | -
L-Glutamate 5-Semialdehyde Dehydratase (Spontaneous) | L-Glutamate 5-semialdehyde → 1-Pyrroline-5-carboxylate + H2O + H+ | cytoplasm | - | - | -

Subsystem: Urea cycle